Pathway: Sulfur relay system - Burkholderia ambifaria MC40-6
KEGG pathway bac04122
Organism: Burkholderia ambifaria MC40-6 (Prokaryotes > Bacteria > Betaproteobacteria > Burkholderia)
The steps and any description are KEGG's general ones. This genome's genes are matched to them by orthology.
Class: Genetic Information Processing > Folding, sorting and degradation

Interactions and regulation (reference wiring, genes placed by orthology)
* Key: -> activation, -| inhibition, => induced expression, =| repressed expression, --- binding, -+- dissociation, ..> indirect effect, -/- lost interaction, ... state change.
* BamMC406_2036 [iscS]/BamMC406_3365 [iscS] -> BamMC406_3772 [TST]
* BamMC406_2036 [iscS]/BamMC406_3365 [iscS] -> BamMC406_1353 [tusA]
* BamMC406_1761 [moaD]/BamMC406_6448 [moaD]/BamMC406_5087 [moaD] --- BamMC406_2776 [moeB]
* BamMC406_1761 [moaD]/BamMC406_6448 [moaD]/BamMC406_5087 [moaD] -> BamMC406_1760 [MOCS2B]/BamMC406_6447 [MOCS2B]
* BamMC406_2036 [iscS]/BamMC406_3365 [iscS] -> BamMC406_2776 [moeB]

Genes
* BamMC406_2036: cysteine desulfurase IscS [K04487; EC 2.8.1.7]
* BamMC406_3365: aminotransferase class V [K04487; EC 2.8.1.7]
* BamMC406_3772: Rhodanese domain protein [K01011; EC 2.8.1.1, 2.8.1.2]
* BamMC406_1353: SirA family protein [K04085; EC 2.8.1.-]
* BamMC406_0617: tRNA (5-methylaminomethyl-2-thiouridylate)-methyltransferase [K00566; EC 2.8.1.13]
* BamMC406_1760: molybdopterin biosynthesis MoaE protein [K03635; EC 2.8.1.12]
* BamMC406_6447: molybdopterin biosynthesis MoaE protein [K03635; EC 2.8.1.12]
* BamMC406_6446: molybdenum cofactor biosynthesis protein A [K03639; EC 4.1.99.22]
* BamMC406_0989: molybdenum cofactor biosynthesis protein A [K03639; EC 4.1.99.22]
* BamMC406_1761: molybdopterin converting factor, subunit 1 [K03636]
* BamMC406_6448: thiamineS protein [K03636]
* BamMC406_5087: thiamineS protein [K03636]
* BamMC406_2776: UBA/THIF-type NAD/FAD binding protein [K21029; EC 2.7.7.80]
* BamMC406_2558: molybdenum cofactor biosynthesis protein C [K03637; EC 4.6.1.17]
* BamMC406_0959: molybdenum cofactor synthesis domain protein [K03831; EC 2.7.7.75]
* BamMC406_0338: thiamine biosynthesis protein ThiS [K03154]
